filtered-Reactions.tbl (DriesClose/Validation-PaRMMoSaHN): Salmonella enterica serotype O:54 O antigen biosynthesis
Organism: an organism or community that the file does not name
4 reactions and 2 genes.

reaction | equation | compartment | EC | gene rule | PMID
UDP-N-acetyl-D-glucosamine 2-epimerase | H2O + UDP-N-acetylglucosamine → UDP + N-Acetyl-D-mannosamine | cytosol | 5.1.3.14 | MAHDIM_07225 | -
UDP-N-acetyl-D-glucosamine 2-epimerase | UDP-N-acetylglucosamine ⇌ UDP-N-acetyl-D-mannosamine | cytosol | 5.1.3.14 | MAHDIM_07225 | -
N-acetyl-D-mannosamine N-acetylmannosaminohydrolase | H2O + UDP-N-acetyl-D-mannosamine → UDP + N-Acetyl-D-mannosamine | cytosol | 5.1.3.14 | MAHDIM_07225 | -
UDP-N-acetyl-D-glucosamine:undecaprenyl-phosphate N-acetyl-D-glucosamine phosphotransferase | UDP-N-acetylglucosamine + Undecaprenylphosphate ⇌ UMP + Undecaprenyl diphospho N-acetyl-glucosamine | cytosol | 2.7.8.33 | MAHDIM_10180 | -